One subsystem of Path2Models BMID000000142433, a genome-scale metabolic model of Coprococcus sp. ART55/1: 8 reactions and 3 genes.
The model assigns no subsystems; reactions are grouped by the KEGG pathway of their KEGG reaction, so a group may be only a fragment of its pathway. Arrows are two-way because the pipeline did not curate directions.

1. 5,10-Methylenetetrahydrofolate:glycine hydroxymethyltransferase, EC 2.1.2.1
   (6R)-5,10-methylenetetrahydrofolate + H2O + glycine <=> L-serine + (6S)-5,6,7,8-tetrahydrofolate  (intracellular)
   Genes: CCU_12840

2. RXN-5341.c, EC 3.2.1.21
   H2O + linamarin <=> beta-D-glucose + 2-hydroxy-2-methylpropanenitrile  (intracellular)
   Genes: CCU_13560

3. RXN-9674.c, EC 3.2.1.21
   beta-D-glucose + (2R)-2-hydroxy-2-methylbutanenitrile <=> lotaustralin + H2O  (intracellular)
   Genes: CCU_13560

4. RXN-9588.c, EC 3.2.1.-, 3.2.1.21
   H2O + dhurrin <=> beta-D-glucose + (S)-4-hydroxymandelonitrile  (intracellular)
   Genes: CCU_13560

5. amygdalin beta-glucosidase, EC 3.2.1.117, 3.2.1.21
   H2O + (R)-amygdalin <=> (R)-prunasin + D-glucopyranose  (intracellular)
   Genes: CCU_13560

6. (R)-Prunasin beta-D-glucohydrolase, EC 3.2.1.118, 3.2.1.21
   H2O + (R)-prunasin <=> mandelonitrile + D-glucopyranose  (intracellular)
   Genes: CCU_13560

7. L-aspartate:ammonia ligase (AMP-forming), EC 6.3.1.1, 6.3.5.4
   H(+) + diphosphate(3-) + AMP + L-asparagine zwitterion <=> NH4(+) + ATP + L-aspartate(1-)  (intracellular)
   Genes: CCU_27140

8. L-Asparagine amidohydrolase, EC 3.5.1.1, 3.5.1.38, 3.5.5.4
   NH4(+) + L-aspartate(1-) <=> L-asparagine zwitterion + H2O  (intracellular)
   Genes: CCU_27140

Genes: CCU_12840, CCU_13560, CCU_27140

Subsystem: Cyanoamino acid metabolism